AGORA 1.03 Bacillus altitudinis 41KF2b: Peptide metabolism
Organism: Bacillus altitudinis 41KF2b
18 reactions and 4 genes.

- L-alanyl-L-aspartate + H2O ⇌ L-alanine + L-aspartate(1-) in the cytosol. Hydrolysis of L-alanyl-L-aspartate, encoded by (g.239788.CDS.3676 or g.239788.CDS.3713) or g.239788.CDS.1713 or g.239788.CDS.2455.
- L-alanyl-L-glutamine + H2O ⇌ L-alanine + L-glutamine in the cytosol. Hydrolysis of L-alanyl-L-glutamine, encoded by (g.239788.CDS.3713 or g.239788.CDS.3676) or g.239788.CDS.1713 or g.239788.CDS.2455.
- L-alanyl-L-glutamate + H2O ⇌ L-alanine + L-glutamate(1-) in the cytosol. Hydrolysis of L-alanyl-L-glutamate, encoded by (g.239788.CDS.3676 or g.239788.CDS.3713) or g.239788.CDS.1713 or g.239788.CDS.2455.
- L-alanylglycine + H2O ⇌ L-alanine + Glycine in the cytosol. Hydrolysis of L-alanylglycine, encoded by (g.239788.CDS.3713 or g.239788.CDS.3676) or g.239788.CDS.1713 or g.239788.CDS.2455.
- L-alanyl-L-histidine + H2O ⇌ L-alanine + L-histidine in the cytosol. Hydrolysis of L-alanyl-L-histidine, encoded by (g.239788.CDS.3676 or g.239788.CDS.3713) or g.239788.CDS.1713 or g.239788.CDS.2455.
- L-alanyl-L-leucine + H2O ⇌ L-alanine + L-leucine in the cytosol. Hydrolysis of L-alanyl-L-leucine, encoded by (g.239788.CDS.3713 or g.239788.CDS.3676) or g.239788.CDS.1713 or g.239788.CDS.2455.
- L-alanyl-L-threonine + H2O ⇌ L-alanine + L-threonine in the cytosol. Hydrolysis of L-alanyl-L-threonine, encoded by (g.239788.CDS.3676 or g.239788.CDS.3713) or g.239788.CDS.1713 or g.239788.CDS.2455.
- H2O + L-methionyl-L-alanine ⇌ L-alanine + L-methionine in the cytosol. Hydrolysis of L-methionyl-L-alanine, encoded by (g.239788.CDS.3713 or g.239788.CDS.3676) or g.239788.CDS.1713 or g.239788.CDS.2455.
- Glycyl-L-methionine + H2O ⇌ Glycine + L-methionine in the cytosol. Hydrolysis of Glycyl-L-methionine, encoded by (g.239788.CDS.3676 or g.239788.CDS.3713) or g.239788.CDS.1713 or g.239788.CDS.2455.
- Glycyl-L-asparagine + H2O ⇌ L-asparagine + Glycine in the cytosol. Hydrolysis of Glycyl-L-asparagine, encoded by (g.239788.CDS.3713 or g.239788.CDS.3676) or g.239788.CDS.1713 or g.239788.CDS.2455.
- Glycyl-L-aspartate + H2O ⇌ L-aspartate(1-) + Glycine in the cytosol. Hydrolysis of Glycyl-L-aspartate, encoded by (g.239788.CDS.3676 or g.239788.CDS.3713) or g.239788.CDS.1713 or g.239788.CDS.2455.
- Glycyl-L-glutamine + H2O ⇌ L-glutamine + Glycine in the cytosol. Hydrolysis of Glycyl-L-glutamine, encoded by (g.239788.CDS.3713 or g.239788.CDS.3676) or g.239788.CDS.1713 or g.239788.CDS.2455.
- Glycyl-L-glutamate + H2O ⇌ L-glutamate(1-) + Glycine in the cytosol. Hydrolysis of Glycyl-L-glutamate, encoded by (g.239788.CDS.3676 or g.239788.CDS.3713) or g.239788.CDS.1713 or g.239788.CDS.2455.
- Glycylleucine + H2O ⇌ Glycine + L-leucine in the cytosol. Hydrolysis of Glycylleucine (EC 3.4.11.2), encoded by (g.239788.CDS.3713 or g.239788.CDS.3676) or g.239788.CDS.1713 or g.239788.CDS.2455.
- Glycylphenylalanine + H2O ⇌ Glycine + L-phenylalanine in the cytosol. Hydrolysis of Glycylphenylalanine (EC 3.4.11.2, 3.4.13), encoded by (g.239788.CDS.3676 or g.239788.CDS.3713) or g.239788.CDS.1713 or g.239788.CDS.2455.
- Glycylproline + H2O ⇌ Glycine + L-proline in the cytosol. Hydrolysis of Prolylglycine (EC 3.4.13.18), encoded by (g.239788.CDS.3676 or g.239788.CDS.3713) or g.239788.CDS.1713 or g.239788.CDS.2455.
- Glycyl-L-tyrosine + H2O ⇌ Glycine + L-tyrosine in the cytosol. Hydrolysis of Glycyl-L-tyrosine, encoded by (g.239788.CDS.3676 or g.239788.CDS.3713) or g.239788.CDS.1713 or g.239788.CDS.2455.
- Gly-Cys + H2O → L-cysteine + Glycine in the cytosol. Gly-Cys aminopeptidase, encoded by (g.239788.CDS.3713 or g.239788.CDS.3676) or g.239788.CDS.1713 or g.239788.CDS.2455.